Lactobacillus acidipiscis KCTC 13900 (Tjmoutinho/Lactobacillus): Lysine biosynthesis
Organism: Ligilactobacillus acidipiscis KCTC 13900
7 reactions and 4 genes.
The model file names no subsystems; reactions are grouped by the subsystem or pathway that their identifiers have in BiGG, VMH, KEGG or MetaCyc, so a group may be only a fragment of its pathway.

1. N6-Acetyl-LL-2,6-diaminoheptanedioate amidohydrolase, EC 3.5.1.47
   H2O + N-acetyl-LL-2,6-diaminopimelate <=> Acetate + LL-2,6-Diaminopimelate  (cytosol)
   Genes: 1046599_._3_._peg_._1520

2. LL-2,6-Diaminoheptanedioate 2-epimerase, EC 5.1.1.7
   LL-2,6-Diaminopimelate <=> meso-2,6-Diaminopimelate  (cytosol)
   Genes: 1046599_._3_._peg_._237

3. meso-2,6-diaminoheptanedioate carboxy-lyase (L-lysine-forming), EC 4.1.1.20
   H+ + meso-2,6-Diaminopimelate <=> CO2 + L-Lysine  (cytosol)
   Genes: 1046599_._3_._peg_._98

4. UDP-N-acetylmuramoyl-L-alanyl-D-glutamate:(L)-meso-2,6-diaminoheptanedioate gamma-ligase (ADP-forming), EC 6.3.2.13
   ATP + meso-2,6-Diaminopimelate + UDP-N-acetylmuramoyl-L-alanyl-D-glutamate => ADP + Phosphate + H+ + UDP-N-acetylmuramoyl-L-alanyl-D-gamma-glutamyl-meso-2-6-diaminopimelate  (cytosol)

5. UDP-N-acetylmuramoyl-L-alanyl-D-glutamyl-meso-2,6-diaminoheptanedioate:D-alanyl-D-alanine ligase(ADP-forming), EC 6.3.2.10, 6.3.2.15
   ATP + Ala-Ala + UDP-N-acetylmuramoyl-L-alanyl-D-gamma-glutamyl-meso-2-6-diaminopimelate => ADP + Phosphate + H+ + UDP-N-acetylmuramoyl-L-alanyl-D-glutamyl-6-carboxy-L-lysyl-D-alanyl- D-alanine  (cytosol)

6. rxn03012, EC 3.5.99.-
   L-2-Amino-6-oxopimelate => H2O + H+ + tetrahydrodipicolinate  (cytosol)

7. Acetyl-CoA:L-2,3,4,5-tetrahydrodipicolinate N2-acetyltransferase, EC 2.3.1.89
   H2O + Acetyl-CoA + tetrahydrodipicolinate <=> CoA + L-2-Acetamido-6-oxopimelate  (cytosol)
   Genes: 1046599_._3_._peg_._1519

Genes: 1046599_._3_._peg_._1519, 1046599_._3_._peg_._237, 1046599_._3_._peg_._1520, 1046599_._3_._peg_._98